AGORA2 Streptococcus agalactiae GB00679: Exchange/demand reaction
Organism: Streptococcus agalactiae GB00679
475 reactions and 120 genes.

reaction | equation | compartment | EC | gene rule | PMID
DM_atp_c_: Demand for ATP, Cytosolic | ATP + H2O → ADP + H+ + phosphate | cytosol | - | - | -
dreplication: DNA replication | → DNA replication | cytosol | - | (SAG0339_RS118600 or WP_001152975.1) and SAG0339_RS117600 and unknown gene and SAG0339_RS110745 and SAG0339_RS113635 and (WP_000246613.1 or SAG0339_RS114080) and (SAG0339_RS116945 or QOR44_RS03030 [WP_001106189.1] or gyrB [WP_000134196.1]) and (SAG0339_RS116010 or WP_000734873.1) and SAG0339_RS117905 and (dnaA [WP_000138202.1] or SAG0339_RS112355) and SAG0339_RS118200 and SAG0339_RS118905 and SAG0339_RS114905 and unknown gene and (SAG0339_RS115000 or QOR44_RS07790 [WP_000351869.1]) and SAG0339_RS113265 and SAG0339_RS110750 and SAG0339_RS114690 and SAG0339_RS118505 and SAG0339_RS118100 and (SAG0339_RS115120 or SAG0339_RS117085) and (SAG0339_RS114995 or WP_000221690.1) and SAG0339_RS112350 | -
pbiosynthesis: Protein biosynthesis | → Protein biosynthesis | cytosol | - | SAG0339_RS120000 and SAG0339_RS111185 and SAG0339_RS112140 and SAG0339_RS115670 and SAG0339_RS112145 and SAG0339_RS115695 and SAG0339_RS120075 and SAG0339_RS116000 and SAG0339_RS120020 and SAG0339_RS120040 and SAG0339_RS115690 and SAG0339_RS110915 and SAG0339_RS119235 and SAG0339_RS118010 and SAG0339_RS119120 and SAG0339_RS118305 and SAG0339_RS120120 and SAG0339_RS120050 and SAG0339_RS112550 and SAG0339_RS116605 and SAG0339_RS118550 and SAG0339_RS120030 and SAG0339_RS113730 and SAG0339_RS110920 and SAG0339_RS120085 and SAG0339_RS111465 and SAG0339_RS116715 and SAG0339_RS120045 and SAG0339_RS113270 and SAG0339_RS116350 and (SAG0339_RS112220 or SAG0339_RS120055) and SAG0339_RS120005 and SAG0339_RS120010 and SAG0339_RS120110 and SAG0339_RS119385 and SAG0339_RS120015 and SAG0339_RS116300 and SAG0339_RS120060 and SAG0339_RS119380 and SAG0339_RS120070 and SAG0339_RS115335 and SAG0339_RS110945 and SAG0339_RS119985 and SAG0339_RS120025 and SAG0339_RS110970 and (fmt [WP_000163893.1] or SAG0339_RS118900) and SAG0339_RS113530 and SAG0339_RS112565 and SAG0339_RS112025 and SAG0339_RS111845 and SAG0339_RS115700 and SAG0339_RS112410 and SAG0339_RS117535 and SAG0339_RS119130 and unknown gene and SAG0339_RS114835 and SAG0339_RS115410 and SAG0339_RS120105 and SAG0339_RS118295 and SAG0339_RS120065 and SAG0339_RS120080 and SAG0339_RS119990 and SAG0339_RS113260 and SAG0339_RS120035 and SAG0339_RS116290 and SAG0339_RS117725 and SAG0339_RS115705 and SAG0339_RS116225 and SAG0339_RS116610 and SAG0339_RS119605 and SAG0339_RS116230 and SAG0339_RS113455 and SAG0339_RS119390 and SAG0339_RS119995 and SAG0339_RS112305 and unknown gene and SAG0339_RS113485 | -
rtranscription: RNA transcription | → RNA transcription | cytosol | - | SAG0339_RS117580 and SAG0339_RS117595 and SAG0339_RS116375 and SAG0339_RS117575 and SAG0339_RS116440 and unknown genes and SAG0339_RS116830 and SAG0339_RS120115 and (WP_000754611.1 or SAG0339_RS119955) and SAG0339_RS111175 and SAG0339_RS111170 and (rpoD [WP_000818341.1] or SAG0339_RS116015) | -
Boundary reactions, cytosol, leaves the system: 5-deoxyribose; 5-Methylthio-D-ribose; Hydroquinone; Sodium; Biotin; 5-Deoxyadenosine; teichuronic acid (GlcA + GalNac, 45 repeating unit).
Boundary reactions, cytosol, both ways: 4,5-dihydroxy-2,3-pentanedione; Produced biomass; Peptidoglycan polymer (n-1 subunits); Sulfur.
Boundary reactions, extracellular space, both ways: 1-hydroxy S-ibuprofen; 1-hydroxy S-ibuprofen-glucuronide; 1-OH-midazolam-glucuronide; 1-OH-midazolam; meso-2,6-Diaminoheptanedioate; 2-hydroxy-atorvastatin-acid / ortho-hydroxy-atorvastatin acid; 2-hydroxy-atorvastatin-acyl-glucuronide; 2-hydroxy-atorvastatin-lactone / ortho-hydroxy-atorvastatin lactone; 2-hydroxy-atorvastatin-lactone-glucuronide; 2-hydroxy-S-ibuprofen; 2-hydroxy S-ibuprofen-glucuronide; 2-Hydroxycarbamazepine; 2-Hydroxy Carbamazepine Glucuronide; 2-Hydroxymetronidazole; 2-Hydroxymetronidazole Glucuronide; 3-hydroxy S-ibuprofen; 3-hydroxy S-ibuprofen-glucuronide; 3-methoxy-acetaminophen; 3-Hydroxycarbamazepine; 3-Hydroxy Carbamazepine Glucuronide; 3-Hydroxydesloratadine; 3-Hydroxydesloratadine Glucuronide; 3-Hydroxy N-Desethylamiodarone (3-Hydroxy_MDEA) (M8); 3-Hydroxy N-Desethylamiodarone Glucuronide (3-Hydroxy_MDEA_Glc) (M15); 3-Hydroxymorphinan; 3-Hydroxymorphinan O-Glucuronide; 4-Amino-5-hydroxymethyl-2-methylpyrimidine; 4-Dehydroxytempol; 4-Dehydroxytempol 1-O-Glucuronide; 4-OH-midazolam-glucuronide; 4-Hydroxydiclofenac; 4-Hydroxydiclofenac Glucuronide; 4-Hydroxybenzyl Ketoprofen; 4-Hydroxybenzyl Ketoprofen Glucuronide; 4-Hydroxy Levamisole (M1); 4-Hydroxy Levamisole Glucuronide; 4-Hydroxymethamphetamine; 4-Hydroxymethamphetamine Glucuronide; 4-Hydroxypropanolol; 4-Hydroxypropranolol Glucuronide; 4-Hydroxytriazolam; 4-Hydroxy Triazolam Glucuronide; 4-Hydroxyvoriconazole; 4-Hydroxyvoriconazole Glucuronide; 4-OH-midazolam; 5-Hydroxy-Sulfapyridine; 5-Hydroxy-Sulfapyridine-O-Glucuronide; 5-hydroxy-fluvastatin; 5-hydroxy-fluvastatin-glucuronide; 6-beta-OH-gliclazide; 6-beta-OH-gliclazide-glucuronide; 6-hydroxy-fluvastatin; 6-hydroxy-fluvastatin-glucuronide; 7-Aminoclonazepam; 7-beta-OH-gliclazide; 7-beta-OH-gliclazide-glucuronide; 7-hydroxy-Efavirenz; 7-hydroxy-Efavirenz Glucuronide; 8,14-Dihydroxyefavirenz; 8,14-Dihydroxyefavirenz Glucuronide; 8-hydroxy-Efavirenz; 8-hydroxy-Efavirenz Glucuronide; chenodeoxycholate; N-Hydroxylated Phenacetin; N-Hydroxylated Phenacetin Glucuronide; R-6-Hydroxywarfarin; R-6-Hydroxywarfarin Glucuronate; R-7-Hydroxywarfarin; R-7-Hydroxy Warfarin Glucuronate; R-8-Hydroxywarfarin; R-8-Hydroxywarfarin Glucuronate; S-4-Hydroxywarfarin; S-4-Hydroxywarfarin Glucuronate; S-6-Hydroxywarfarin; S-6-Hydroxywarfarin Glucuronate; Acetate; Acetyl 4-Aminobenzoylglycine; Acetyl 4-Aminobenzoylglycine Glucuronide; Acetaldehyde; N-acetyl-D-glucosamine; acetaminophen/ paracetamol; Acetaminophen Glucuronide; Acetaminophen glucuronide; N-acetylneuraminate; (R)-Acetoin; Adenine; Adenosylcobalamin; L-alanine; L-alanyl-L-aspartate; L-alanyl-L-glutamine; L-alanyl-L-glutamate; L-alanylglycine; L-alanyl-L-histidine; L-alanyl-L-leucine; L-alanyl-L-threonine; 4-Hydroxyalprazolam; 4-Hydroxyalprazolam Glucuronide; Alpha-Hydroxyalprazolam; Alpha-Hydroxyalprazolam Glucuronide; Desmethylalfentanil (AM14); Desmethylalfentanil Glucuronide (AM14 Glucuronide); AM1c (cyclosporine); AM1c-glucuronide (cyclosporine); N-(4-Hydroxyphenyl)Propanamide (AM5); N-(4-Hydroxyphenyl)Propanamide Glucuronide (AM5 Glucuronide); Desmethylnoralfentanil (AM6); Desmethylnoralfentanil Glucuronide (AM6 Glucuronide); Amiodarone; Carboxylamiodarone (M12); Carboxylamiodarone Glucuronide (M19); Amiodarone Glucuronide (M16); 4-Aminobenzoylglycine; 4-Aminobenzoylglycine Glucuronide; Oxidation Product Of M3 M6; Amantadine M6 Glucuronide; 7-Amino Nitrozepam; L-arabinose; Arbutin; L-arginine; Arsenobetaine; L-asparagine; L-aspartate; atorvastatin-acid; atorvastatin-acyl-glucuronide / G2; atorvastatin-ether-glucuronide -G1; atorvastatin-lactone; atorvastatin-lactone-ether-glucuronide / G3; (Bis-(P-Hydroxyphenyl)-Pyridyl-2-Methane; Bis-(P-Hydroxy-Phenyl)-Pyridyl-2-Methane Glucuronide; BILR 355; BILR M10; BILR M12; BILR M14; BILR M15; BILR M16; BILR M7; Bosentan; Bosentan Glucuronide; Biotin; benzoate; Benzoic Acid Glucuronide; calcium(2+); S-carboxy ibuprofen; S-carboxy ibuprofen glucuronide; Carbamazepine; Carbamazepine Glucuronide; Cadmium; CD6168; CD6168 Glucuronide; cellobiose.
Boundary reactions, extracellular space, both ways: L-cysteinylglycine; Chloramphenicol; Chloramphenicol 3-Glucuronide; Choline; Cholate; Choline sulfate; Citrate; Chloride; Celecoxib; Carboxycelecoxib; Carboxycelecoxib Glucuronide; Celecoxib Glucuronide; Clopidogrel Carboxylic Acid; Clopidogrel Acyl-Beta-D-Glucuronide; Carbon dioxide; Co2+; L-Carnitine; cerivastatin-M1; cerivastatin-M23; crotonobetaine; Cu2+; cerivastatin-M1-glucuronide; cerivastatin-M23-glucuronide; L-cysteine; Clonazepam; Deaminated Amiodarone (M5); Deaminated Amiodarone Glucuronide (M14); Diclofenac; Diclofenac Acyl Glucuronide; deoxycholic acid; Di-N-Desethylamiodarone (DDEA); Di-N-Desethylamiodarone Glucuronide Conjugate (DDEA_Glc); Desmethylastemizole; Desmethylastemozole Glucuronide; Gemcitabine; 2,2-Difluorodeoxyuridine; glycochenodeoxycholate; 1,4-Dihydroxy-2-naphthoate; Diacetyl; Digoxin; Digoxin 16-Glucuronide; Deleobuvir; Deleobuvir Glucuronide; 5-O-Desmethyl Donepezil; 6-O-Desmethyldonepezil; Donepezil Metabolite M11; Donepezil Metabolite M12; Donepezil Metabolite M13; Donepezil Metabolite M14; Donepezil Metabolite M9; Etravarine Dihydroxylated (M4, M5, M6); Etravarine Dihydroxylated Glucuronide; Dihydroxyvoriconazole; Dihydroxyvoriconazole Glucuronide; 2-deoxy-D-ribose; Dextrorphan; Dextrorphan O-Glucuronide; Efavirenz; Efavirenz Glucuronide; Eltrombopag; Eltrombopag Glucuronide (M2); Eltrombopag M3 (Glucuronide Conjugate); Eltrombopag M4 (Glucuronide Conjugate); Estradiol c; Estriol c; Estrone cytosol; Ethanol; Ezetimibe; Ezetimibe Glucuronide; Fe2+; Fe3+; Ferrichrome; Folate; Formate; D-Fructose; fluvastatin; fluvstatin-glucuronide; des-isopropyl-dihydro-fluvastatin-tetranor; des-isopropyl-dihydro-fluvastatin-tetranor-glucuronide; D-Galactose; galactitol; D-Glucosamine; gamma-butyrobetaine; glycocholate; glucuronide-conjugate of 3-methoxy-acetaminophen; D-glucose; D-glucuronate; L-glutamine; Galantamine; Galantamine Glucuronide; L-glutamate; Glycine; Glycyl-L-asparagine; Glycyl-L-aspartate; glycine betaine; Glycerol; Gly-Cys; Glycyl-L-glutamine; Glycyl-L-glutamate; Glycylleucine; Glycyl-L-methionine; Glycylphenylalanine; Glycylproline; Glycyl-L-tyrosine; Gemfibrozil; Gemfibrozil 1-O-Beta-Glucuronide; Gemfibrozil M1 (4-Ring Hydroxylated Metabolite); Gemfibrozil M2 (Benzyl Alcohol Metabolite); Gemfibrozil M3 (Benzoic Acid Metabolite); M3 Glucuronide; M2 Glucuronide; M1 Glucuronide; glucuronide-thiomethyl-acetaminophen conjugate; proton; Water; Hydrogen sulfide; L-histidine; Hesperetin; Hesperetin 3,7-Diglucuronide; Hesperetin 3-O-Glucuronide (Aglycone Of Hesperidin); Hesperetin 3-O-Sulfate; Hesperetin 3-O-Glucuronide 7-Sulfate; Hesperetin 7-O-Glucuronide (Aglycone Of Hesperidin); Hesperetin 7-O-Sulfate; Hesperetin 7-O-Glucuronide 3-Sulfate; ibuprofen-S; ibuprofen acyl glucuronide; L-isoleucine; Indomethacin; Indomethacin Glucuronide; Indinavir; Indanyl Glucuronide M1; Isosorbide 5-Mononitrate; Isosorbide 5-Mononitrate 2-Beta-D-Glucuronide; potassium; Ketoprofen (2-(3-Benzoylphenyl)Propionic Acid); Ketoprofen Glucuronide; D-lactate; L-lactate; L-leucine; Losartan-E3174/ losartan-M6; Losartan; Losartan-N1-glucuronide; Losartan-M4 (glucuronide derivative); Losartan-N2-glucuronide / Losartan-M7; L-lysine; Maltose; Maltohexaose; maltotriose; D-Mannose.
Boundary reactions, extracellular space, both ways: Midazolam; Midazolam Glucuronide; Midazolam-Glucuronide; D-Methionine; L-methionine; L-methionyl-L-alanine; L-methionine-R-sulfoxide; L-Methionine Sulfoxide; magnesium; Misonidazole; Misonidazole Glucuronide; Mn2+; D-Mannitol; Menaquinone 7; Menaquinone 8; Morphine; Morphine 3-Glucuronide; Morphine 6-Glucuronide; Metronidazole; Metronidazole Beta-D-Glucuronide; Sodium; Nicotinate; Nitrosochloramphenicol; Ammonium; Nisoldipine (M5); Nisoldipine (M5) Glucuronide; Norverapamil; Norverapamil Glucuronide; Nitrazepam, Benzalin, Neozepam; O2; O-Desmethylepigalantamine; O-Desmethylepigalantamine Glucuronide; O-Desmethylgalantamine; O-Desmethylgalantamine Glucuronide; Etravarine Monohydroxylated (M1, M2, M3); Etravarine Monohydroxylated Glucuronide (M7); P-Hydroxyphenobarbital; Phenobarbital O-Glucuronide; Ornithine; L-phenylalanine; Protoheme; p-hydroxyphenylpropionic acid; 3-(3-Hydroxyphenyl)Propionate Glucuronide; Phenacetin Glucuronide; hydrogenphosphate; (R)-Pantothenate; L-proline; Probenecid; Probenecid Acyl Beta-D-Glucuronide; Prontosil; Prontosil Glucuronide; Propranolol; Propranolol Glucuronide; Paroxetine Mi; Paroxetine Mii; Paroxetine Mii Glucuronide; Paroxetine Mi Glucuronide; Putrescine; pitavastatin; pitavastatin-glucuronide; pullulan (n=1200 repeat units, alpha-1,4 and alph-1,6 bounds); pravastatin; pravastatin glucuronide; Ubiquinone-8; R406; Lactam N-Glucuronide Of R406; R529; Glucuronide R529; Regorafenib; Repaglinide; Repaglinide Acyl-Beta-D-Glucuronide; D-ribose; Riboflavin; SKF 104557 (N-Despropyl Ropinirole); SKF 104557 Carbamyl Glucuronide; SKF 96990; SKF 96990 Glucuronide; Hydroxy Ropinirole; SKF 89124 Glucuronide; rosuvastatin; rosuvastatin-glucuronide; Salicin; Sb-611855 (Intermediate Of M3); Sb_Y (Intermediate Of M4); D-glucitol; SCH 488128; SCH 57871; SCH 57871 Glucuronide; L-serine; Nw 1689 (N-Dealkylated Safinamide); Nw 1689 Acyl Glucuronide; Sulfathiazole; Sulfathiazole Glucuronide; simvastatin-acyl-glucuronide; 2-Sulfamoylacetylphenol; 2-Sulfamoylacetylphenol Glucuronide; simvastatin dihydroxy acid form; SN-38; SN38 glucuronide; sulfate; Spermidine; Sulfinpyrazone; Sulfinpyrazone Glucuronide; Sulfinpyrazone Sulfone; Sulfinpyrazone Sulfone Glucuronide; Sitagliptin; Sitagliptin M3 (Ether Glucuronide Conjugate Of A Hydroxylated Derivative); Sitagliptin M4 (N-Carbomyl Glucuronide Conjugate); Succinate; Sucrose; N-(2-Methyl-3-Chlorophenyl)-Anthranilic Acid; Taurine; taurocholate; taurochenodeoxycholate; Taurodeoxycholic acid; Troglitazone; Troglitazone Glucuronide; Thiamin; L-threonine; thiomethyl-sulphoxide-conjugate-acetaminophen; Tolfenamic Acid; Tolfenamic Acid 1A; Tolfenamic Acid 1B; Tolfenamic Acid 1X; Tolfenamic Acid 2; Tolfenamic Acid 2A; Tolfenamic Acid 3; Tolfenamic Acid 4; N-(2-Hydroxymethyl-3-Chlorophenyl)-Anthranilic Acid; N-(2-Hydroxymethyl-3-Chloro-4-Hydroxyphenyl)-Anthranilic Acid; N-(2-Formyl-3-Chlorophenyl) Anthranilic Acid; N-(2-Methyl-3- Chloro-4-Hydroxyphenyl)-Anthranilic Acid; Tolfenamic Acid M4A; N-(2-Methyl-3-Chloro-5-Hydroxyphenyl)-Anthranilic Acid; Tolfenamic Acid M5A; Tolfenamic Acid M5B; N-(2-Carboxy-3-Chlorophenyl)-Anthranilic Acid; N-(2-Methyl-3-Chloro-4-Metoxyphenyl)-Anthranilic Acid; Telmisartan; Telmisartan Glucuronide; thiomethyl-conjugate-acetaminophen; Tolcapone; Tolcapone N-Acetyl Amino Metabolite; Tolcapone N-Acetyl Amino Glucuronide; Tolcapone Amine Derivative; Tolcapone Amine Glucuronide; Tolcapone 3-Beta-D-Glucuronide; Tempol 1-O-Glucuronide And 4-O-Glucoside; Tempol 4-O-Glucoside; Tempol 4-O-Glucuronide.
Boundary reactions, extracellular space, both ways: Tempol Hydroxylamine; Trehalose; L-tryptophan; thiomethyl-sulphoxide-acetaminophen-glucuronide; L-tyrosine; uracil; Urea; L-valine; Xanthine; Zinc.

Genes: SAG0339_RS118600, WP_001152975.1, SAG0339_RS117600, SAG0339_RS110745, SAG0339_RS113635, WP_000246613.1, SAG0339_RS114080, SAG0339_RS116945, QOR44_RS03030, gyrB, SAG0339_RS116010, WP_000734873.1, SAG0339_RS117905, dnaA, SAG0339_RS112355, SAG0339_RS118200, SAG0339_RS118905, SAG0339_RS114905, SAG0339_RS115000, QOR44_RS07790, SAG0339_RS113265, SAG0339_RS110750, SAG0339_RS114690, SAG0339_RS118505, SAG0339_RS118100, SAG0339_RS115120, SAG0339_RS117085, SAG0339_RS114995, WP_000221690.1, SAG0339_RS112350, SAG0339_RS120000, SAG0339_RS111185, SAG0339_RS112140, SAG0339_RS115670, SAG0339_RS112145, SAG0339_RS115695, SAG0339_RS120075, SAG0339_RS116000, SAG0339_RS120020, SAG0339_RS120040, SAG0339_RS115690, SAG0339_RS110915, SAG0339_RS119235, SAG0339_RS118010, SAG0339_RS119120, SAG0339_RS118305, SAG0339_RS120120, SAG0339_RS120050, SAG0339_RS112550, SAG0339_RS116605, SAG0339_RS118550, SAG0339_RS120030, SAG0339_RS113730, SAG0339_RS110920, SAG0339_RS120085, SAG0339_RS111465, SAG0339_RS116715, SAG0339_RS120045, SAG0339_RS113270, SAG0339_RS116350, SAG0339_RS112220, SAG0339_RS120055, SAG0339_RS120005, SAG0339_RS120010, SAG0339_RS120110, SAG0339_RS119385, SAG0339_RS120015, SAG0339_RS116300, SAG0339_RS120060, SAG0339_RS119380, SAG0339_RS120070, SAG0339_RS115335, SAG0339_RS110945, SAG0339_RS119985, SAG0339_RS120025, SAG0339_RS110970, fmt, SAG0339_RS118900, SAG0339_RS113530, SAG0339_RS112565, SAG0339_RS112025, SAG0339_RS111845, SAG0339_RS115700, SAG0339_RS112410, SAG0339_RS117535, SAG0339_RS119130, SAG0339_RS114835, SAG0339_RS115410, SAG0339_RS120105, SAG0339_RS118295, SAG0339_RS120065, SAG0339_RS120080, SAG0339_RS119990, SAG0339_RS113260, SAG0339_RS120035, SAG0339_RS116290, SAG0339_RS117725, SAG0339_RS115705, SAG0339_RS116225, SAG0339_RS116610, SAG0339_RS119605, SAG0339_RS116230, SAG0339_RS113455, SAG0339_RS119390, SAG0339_RS119995, SAG0339_RS112305, SAG0339_RS113485, SAG0339_RS117580, SAG0339_RS117595, SAG0339_RS116375, SAG0339_RS117575, SAG0339_RS116440, SAG0339_RS116830, SAG0339_RS120115, WP_000754611.1, SAG0339_RS119955, SAG0339_RS111175, SAG0339_RS111170, rpoD, SAG0339_RS116015